AGORA2 Bacillus cereus BAG1O 1: Peptide metabolism
Organism: Bacillus cereus BAG1O 1
19 reactions and 11 genes.

1. alpha-amino acid:NAD+ oxidoreductase (deaminating)
   alpha-Amino acid + Water + Nicotinamide adenine dinucleotide <-> 2-Oxocarboxylate + Nicotinamide adenine dinucleotide - reduced + Ammonium  (cytosol)
   Genes: WP_000171358.1 or IC7_RS06040

2. Hydrolysis of L-alanyl-L-aspartate, EC 3.4.11.23
   L-alanyl-L-aspartate + Water <-> L-alanine + L-aspartate  (cytosol)
   Genes: (WP_000628442.1 or IC7_RS12885 or IC7_RS19985 or IC7_RS11955) or IC7_RS09805 or (IC7_RS04570 or IC7_RS06220) or IC7_RS24570 or IC7_RS27665
   MetaNetX MNXR63966

3. Hydrolysis of L-alanyl-L-glutamine, EC 3.4.11.23
   L-alanyl-L-glutamine + Water <-> L-alanine + L-glutamine  (cytosol)
   Genes: (WP_000628442.1 or IC7_RS12885 or IC7_RS19985 or IC7_RS11955) or IC7_RS09805 or (IC7_RS04570 or IC7_RS06220) or IC7_RS24570 or IC7_RS27665
   MetaNetX MNXR63967

4. Hydrolysis of L-alanyl-L-glutamate, EC 3.4.11.23
   L-alanyl-L-glutamate + Water <-> L-alanine + L-glutamate  (cytosol)
   Genes: (IC7_RS19985 or IC7_RS11955 or IC7_RS12885 or WP_000628442.1) or IC7_RS09805 or (IC7_RS04570 or IC7_RS06220) or IC7_RS24570 or IC7_RS27665
   MetaNetX MNXR46338

5. Hydrolysis of L-alanylglycine, EC 3.4.11.23
   L-alanylglycine + Water <-> L-alanine + Glycine  (cytosol)
   Genes: (WP_000628442.1 or IC7_RS19985 or IC7_RS11955 or IC7_RS12885) or IC7_RS09805 or (IC7_RS04570 or IC7_RS06220) or IC7_RS24570 or IC7_RS27665
   MetaNetX MNXR63968

6. Hydrolysis of L-alanyl-L-histidine, EC 3.4.11.23
   L-alanyl-L-histidine + Water <-> L-alanine + L-histidine  (cytosol)
   Genes: (IC7_RS11955 or IC7_RS19985 or IC7_RS12885 or WP_000628442.1) or IC7_RS09805 or (IC7_RS04570 or IC7_RS06220) or IC7_RS24570 or IC7_RS27665
   MetaNetX MNXR63969

7. Hydrolysis of L-alanyl-L-leucine, EC 3.4.11.23
   L-alanyl-L-leucine + Water <-> L-alanine + L-leucine  (cytosol)
   Genes: (IC7_RS19985 or IC7_RS11955 or IC7_RS12885 or WP_000628442.1) or IC7_RS09805 or (IC7_RS04570 or IC7_RS06220) or IC7_RS24570 or IC7_RS27665
   MetaNetX MNXR14387

8. Hydrolysis of L-alanyl-L-threonine, EC 3.4.11.23
   L-alanyl-L-threonine + Water <-> L-alanine + L-threonine  (cytosol)
   Genes: (IC7_RS12885 or IC7_RS11955 or IC7_RS19985 or WP_000628442.1) or IC7_RS09805 or (IC7_RS04570 or IC7_RS06220) or IC7_RS24570 or IC7_RS27665
   MetaNetX MNXR80879

9. Hydrolysis of L-methionyl-L-alanine, EC 3.4.11.23
   Water + L-methionyl-L-alanine <-> L-alanine + L-methionine  (cytosol)
   Genes: (WP_000628442.1 or IC7_RS11955 or IC7_RS19985 or IC7_RS12885) or IC7_RS09805 or (IC7_RS04570 or IC7_RS06220) or IC7_RS24570 or IC7_RS27665
   MetaNetX MNXR80876

10. Hydrolysis of Glycyl-L-methionine, EC 3.4.11.23
   Glycyl-L-methionine + Water <-> Glycine + L-methionine  (cytosol)
   Genes: (IC7_RS12885 or IC7_RS19985 or IC7_RS11955 or WP_000628442.1) or IC7_RS09805 or (IC7_RS06220 or IC7_RS04570) or IC7_RS24570 or IC7_RS27665
   MetaNetX MNXR63965

11. Hydrolysis of Glycyl-L-asparagine, EC 3.4.11.23
   Glycyl-L-asparagine + Water <-> L-asparagine + Glycine  (cytosol)
   Genes: (IC7_RS19985 or IC7_RS11955 or IC7_RS12885 or WP_000628442.1) or IC7_RS09805 or (IC7_RS06220 or IC7_RS04570) or IC7_RS24570 or IC7_RS27665
   MetaNetX MNXR63971

12. Hydrolysis of Glycyl-L-aspartate, EC 3.4.11.23
   Glycyl-L-aspartate + Water <-> L-aspartate + Glycine  (cytosol)
   Genes: (IC7_RS12885 or IC7_RS19985 or IC7_RS11955 or WP_000628442.1) or IC7_RS09805 or (IC7_RS04570 or IC7_RS06220) or IC7_RS24570 or IC7_RS27665
   MetaNetX MNXR63975

13. Hydrolysis of Glycyl-L-glutamine, EC 3.4.11.23
   Glycyl-L-glutamine + Water <-> L-glutamine + Glycine  (cytosol)
   Genes: (IC7_RS19985 or IC7_RS11955 or IC7_RS12885 or WP_000628442.1) or IC7_RS09805 or (IC7_RS04570 or IC7_RS06220) or IC7_RS24570 or IC7_RS27665
   MetaNetX MNXR63972

14. Hydrolysis of Glycyl-L-glutamate, EC 3.4.11.23
   Glycyl-L-glutamate + Water <-> L-glutamate + Glycine  (cytosol)
   Genes: (WP_000628442.1 or IC7_RS19985 or IC7_RS11955 or IC7_RS12885) or IC7_RS09805 or (IC7_RS04570 or IC7_RS06220) or IC7_RS24570 or IC7_RS27665
   MetaNetX MNXR63973

15. Hydrolysis of Glycylleucine, EC 3.4.11.2
   Glycylleucine + Water <-> Glycine + L-leucine  (cytosol)
   Genes: (WP_000628442.1 or IC7_RS12885 or IC7_RS11955 or IC7_RS19985) or IC7_RS09805 or (IC7_RS04570 or IC7_RS06220) or IC7_RS24570 or IC7_RS27665
   MetaNetX MNXR100349

16. Hydrolysis of Glycylphenylalanine, EC 3.4.11.2
   Glycylphenylalanine + Water <-> Glycine + L-phenylalanine  (cytosol)
   Genes: (IC7_RS12885 or IC7_RS19985 or IC7_RS11955 or WP_000628442.1) or IC7_RS09805 or (IC7_RS06220 or IC7_RS04570) or IC7_RS24570 or IC7_RS27665
   MetaNetX MNXR100357

17. Hydrolysis of Prolylglycine, EC 3.4.13.18
   Glycylproline + Water <-> Glycine + L-proline  (cytosol)
   Genes: (IC7_RS12885 or IC7_RS11955 or IC7_RS19985 or WP_000628442.1) or IC7_RS09805 or (IC7_RS06220 or IC7_RS04570) or IC7_RS24570 or IC7_RS27665
   MetaNetX MNXR100360

18. Hydrolysis of Glycyl-L-tyrosine, EC 3.4.11.23
   Glycyl-L-tyrosine + Water <-> Glycine + L-tyrosine  (cytosol)
   Genes: (WP_000628442.1 or IC7_RS12885 or IC7_RS19985 or IC7_RS11955) or IC7_RS09805 or (IC7_RS04570 or IC7_RS06220) or IC7_RS24570 or IC7_RS27665
   MetaNetX MNXR29607

19. Gly-Cys aminopeptidase
   Gly-Cys + Water -> L-cysteine + Glycine  (cytosol)
   Genes: (WP_000628442.1 or IC7_RS19985 or IC7_RS11955 or IC7_RS12885) or IC7_RS09805 or (IC7_RS06220 or IC7_RS04570) or IC7_RS24570 or IC7_RS27665
   MetaNetX MNXR29604

Genes: WP_000171358.1, IC7_RS06040, WP_000628442.1, IC7_RS12885, IC7_RS19985, IC7_RS11955, IC7_RS09805, IC7_RS04570, IC7_RS06220, IC7_RS24570, IC7_RS27665